Microcystis_aeruginosa_PCC_9443_net_KBase_model (jackmeersman/ComputationalBiologyResearch): Metabolism of xenobiotics by cytochrome P450
Organism: Microcystis aeruginosa PCC 9443
19 reactions and 3 genes.
The model file names no subsystems; reactions are grouped by the subsystem or pathway that their identifiers have in BiGG, VMH, KEGG or MetaCyc, so a group may be only a fragment of its pathway.

1. 1 1 dichloroethylene epoxide glutathione S chloroepoxyethyltransferase 2 S glutathionylacetyl chloride forming, EC 2.5.1.18
   GSH + 2,2-Dichlorooxirane <-> H+ + Cl- + 2-(S-Glutathionyl)acetyl chloride  (cytosol_0)
   Genes: kb|g.24952.CDS.534

2. chloroacetyl chloride glutathione S chloroacetyltransferase, EC 2.5.1.18
   GSH + Chloroacetyl chloride <-> H+ + Cl- + S-(2-Chloroacetyl)glutathione  (cytosol_0)
   Genes: kb|g.24952.CDS.534

3. 2 S glutathionylacetyl chloride glutathione 2 S glutathionylacetyltransferase, EC 2.5.1.18
   GSH + 2-(S-Glutathionyl)acetyl chloride <-> H+ + Cl- + 2-(S-Glutathionyl)acetyl glutathione  (cytosol_0)
   Genes: kb|g.24952.CDS.534

4. trichloroethene glutathione S 1 2 dichlorovinyltransferase, EC 2.5.1.18
   GSH + TCE <-> H+ + Cl- + DCVG  (cytosol_0)
   Genes: kb|g.24952.CDS.534

5. 1R glutathionyl 2R hydroxy 1 2 dihydronaphthalene glutathione lyase epoxide forming, EC 2.5.1.18
   GSH + (1S,2R)-Naphthalene epoxide <-> (1R)-Glutathionyl-(2R)-hydroxy-1,2-dihydronaphthalene  (cytosol_0)
   Genes: kb|g.24952.CDS.534

6. 1 nitro 7 hydroxy 8 glutathionyl 7 8 dihydronaphthalene glutathione lyase epoxide forming, EC 2.5.1.18
   GSH + 1-Nitronaphthalene-7,8-oxide <-> 1-Nitro-7-hydroxy-8-glutathionyl-7,8-dihydronaphthalene  (cytosol_0)
   Genes: kb|g.24952.CDS.534

7. 1 2 dibromoethane glutathione ethylenetransferase episulfonium forming, EC 2.5.1.18
   GSH + 1,2-Dibromoethane <-> H+ + 2 HBr + Glutathione episulfonium ion  (cytosol_0)
   Genes: kb|g.24952.CDS.534

8. 2 bromoacetaldehyde glutathione S formylmethyltransferase, EC 2.5.1.18
   GSH + 2-Bromoacetaldehyde <-> H+ + HBr + S-(Formylmethyl)glutathione  (cytosol_0)
   Genes: kb|g.24952.CDS.534

9. 1 nitro 7 glutathionyl 8 hydroxy 7 8 dihydronaphthalene glutathione lyase epoxide forming, EC 2.5.1.18
   GSH + 1-Nitronaphthalene-7,8-oxide <-> 1-Nitro-7-glutathionyl-8-hydroxy-7,8-dihydronaphthalene  (cytosol_0)
   Genes: kb|g.24952.CDS.534

10. 1R hydroxy 2R glutathionyl 1 2 dihydronaphthalene glutathione lyase epoxide forming, EC 2.5.1.18
   GSH + (1R,2S)-Naphthalene epoxide <-> (1R)-Hydroxy-(2R)-glutathionyl-1,2-dihydronaphthalene  (cytosol_0)
   Genes: kb|g.24952.CDS.534

11. 1 nitro 5 hydroxy 6 glutathionyl 5 6 dihydronaphthalene glutathione lyase epoxide forming, EC 2.5.1.18
   GSH + 1-Nitronaphthalene-5,6-oxide <-> 1-Nitro-5-hydroxy-6-glutathionyl-5,6-dihydronaphthalene  (cytosol_0)
   Genes: kb|g.24952.CDS.534

12. S 2 2 dichloro 1 hydroxyethyl glutathione 2 2 dichloroacetaldehyde lyase glutathione forming, EC 2.5.1.18
   GSH + 2,2-Dichloroacetaldehyde <-> S-(2,2-Dichloro-1-hydroxy)ethyl glutathione  (cytosol_0)
   Genes: kb|g.24952.CDS.534

13. 1 nitro 5 glutathionyl 6 hydroxy 5 6 dihydronaphthalene glutathione lyase epoxide forming, EC 2.5.1.18
   GSH + 1-Nitronaphthalene-5,6-oxide <-> 1-Nitro-5-glutathionyl-6-hydroxy-5,6-dihydronaphthalene  (cytosol_0)
   Genes: kb|g.24952.CDS.534

14. 3 4 dihydro 3 hydroxy 4 S glutathionyl bromobenzene glutathione lyase epoxide forming, EC 2.5.1.18
   GSH + Bromobenzene-3,4-oxide <-> 3,4-Dihydro-3-hydroxy-4-S-glutathionyl bromobenzene  (cytosol_0)
   Genes: kb|g.24952.CDS.534

15. 1S hydroxy 2S glutathionyl 1 2 dihydronaphthalene glutathione lyase epoxide forming, EC 2.5.1.18
   GSH + (1S,2R)-Naphthalene epoxide <-> (1S)-Hydroxy-(2S)-glutathionyl-1,2-dihydronaphthalene  (cytosol_0)
   Genes: kb|g.24952.CDS.534

16. Trichloroethanol:NAD+ oxidoreductase, EC 1.1.1.1
   NADH + H+ + Chloral hydrate <-> H2O + NAD + Trichloroethanol  (cytosol_0)
   Genes: kb|g.24952.CDS.4591 or kb|g.24952.CDS.4801

17. 7 8 dihydro 7 hydroxy 8 S glutathionyl benzoapyrene hydrolase, EC 2.5.1.18
   GSH + Benzo[a]pyrene-7,8-diol <-> H2O + 7,8-Dihydro-7-hydroxy-8-S-glutathionyl-benzo[a]pyrene  (cytosol_0)
   Genes: kb|g.24952.CDS.534

18. 2 3 dihydro 2 S glutathionyl 3 hydroxy bromobenzene glutathione lyase epoxide forming, EC 2.5.1.18
   GSH + Bromobenzene-2,3-oxide <-> 2,3-Dihydro-2-S-glutathionyl-3-hydroxy bromobenzene  (cytosol_0)
   Genes: kb|g.24952.CDS.534

19. 4 5 dihydro 4 hydroxy 5 S glutathionyl benzoapyrene glutathione lyase epoxide forming, EC 2.5.1.18
   GSH + Benzo[a]pyrene-4,5-oxide <-> 4,5-Dihydro-4-hydroxy-5-S-glutathionyl-benzo[a]pyrene  (cytosol_0)
   Genes: kb|g.24952.CDS.534

Genes: kb|g.24952.CDS.534, kb|g.24952.CDS.4591, kb|g.24952.CDS.4801